AGORA2 Staphylococcus aureus KT Y21: Urea cycle
Organism: Staphylococcus aureus KT Y21
6 reactions and 7 genes.

reaction | equation | compartment | EC | gene rule | PMID
N-acetylglutamate synthase | Acetyl-CoA + L-glutamate → N-acetyl-L-glutamate(2-) + CoA + H+ | cytosol | 2.3.1.1 | 1231382.3.1002_19_1.peg or 1231382.3.1002_19_1.peg | -
Acetylornithine deacetylase, reversible | N(2)-acetyl-L-ornithine + H2O ⇌ Acetate + Ornithine | cytosol | 3.5.1.14, 3.5.1.16 | 1231382.3.1000_15.peg or 1231382.3.2081.peg | -
ornithine carbamoyltransferase | Carbamoyl phosphate + Ornithine ⇌ L-citrulline + H+ + phosphate | cytosol | 2.1.3.3 | 1231382.3.2187_21.peg or 1231382.3.37_21.peg | -
N-acetyl-g-glutamyl-phosphate reductase | 2-acetamido-5-oxopentanoate + NADP+ + phosphate ⇌ N-acetyl-L-gamma-glutamyl phosphate(3-) + H+ + NADPH | cytosol | 1.2.1.38 | 1231382.3.1003_5.peg | -
Arginase | L-arginine + H2O → Ornithine + Urea | cytosol | 3.5.3.1 | C428_RS15720 | -
Spermidine Synthase | S-Adenosylmethioninamine + Putrescine → 5-Methylthioadenosine + H+ + Spermidine | cytosol | 2.5.1.16 | - | -